A KEGG organism pathway
Organism: Azospirillum brasilense Sp 7 (Prokaryotes > Bacteria > Alphaproteobacteria > Azospirillum)
Derived from the reference map by orthology, which does not show that the pathway is active here.

## Reactions
* Penicillin => 6-Aminopenicillanate. Penicillin + H2O <=> Carboxylate + 6-Aminopenicillanate (R02170, EC 3.5.1.11). Catalysed by penicillin G amidase: AMK58_19595.

## Other genes on the map
* AMK58_24690: class

Name of this pathway: Penicillin and cephalosporin biosynthesis - Azospirillum brasilense Sp 7
KEGG pathway abf00311
Class: Metabolism > Biosynthesis of other secondary metabolites

Penicillins (Penams) and cephalosporins (cephems) are beta-lactam antibiotics containing 6-aminopenicillanate (6-APA) and 7-aminocephalosporanate (7-ACA) nuclei, respectively. 6-APA and 7-ACA are key intermediates for a variety of semisynthetic penicillin and cephalosporin derivatives. Penicillins are produced only by fungi, while cephalosporins (including cephamycins) are produced by fungi and bacteria. Both antibiotics are synthesized from L-2-aminoadipate, L-cysteine and L-valine through a common pathway. It starts with the condensation of these three amino acids by the non-ribosomal peptide synthetase to form the tripeptide delta-(L-2-aminoadipyl)-L-cysteinyl-D-valine (ACV). The linear ACV tripeptide is then converted to bicyclic isopenicillin N by isopenicillin N synthase, in which the beta-lactam ring is formed. Isopenicillin N is the branch point of penicillin and cephalosporin pathways.
